One subsystem of TBhypo3838 (joshamilton/Hamilton_acI_2017), a genome-scale metabolic model of an organism or community that the file does not name: 6 reactions and 4 genes.
The model file names no subsystems; reactions are grouped by the subsystem or pathway that their identifiers have in BiGG, VMH, KEGG or MetaCyc, so a group may be only a fragment of its pathway.

1. L-Proline:NAD+ 5-oxidoreductase, EC 1.5.1.2
   L-Proline ⇌ 1-Pyrroline-5-carboxylate  (cytosol)
   Genes: TBhypo3838_CDS_836

2. L-Proline:NADP+ 5-oxidoreductase, EC 1.5.1.2
   L-Proline ⇌ 1-Pyrroline-5-carboxylate  (cytosol)
   Genes: TBhypo3838_CDS_836

3. ATP:L-glutamate 5-phosphotransferase, EC 2.7.2.11
   L-Glutamate ⇌ L-Glutamyl 5-phosphate  (cytosol)
   Genes: TBhypo3838_CDS_775

4. 4-Aminobutyraldehyde:NAD+ oxidoreductase, EC 1.2.1.3
   4-Aminobutanal → GABA  (cytosol)
   Genes: TBhypo3838_CDS_909

5. 4-aminobutanal:NAD+ 1-oxidoreductase, EC 1.2.1.-, 1.2.1.19, 1.2.1.3
   4-Aminobutanal → GABA  (cytosol)
   Genes: TBhypo3838_CDS_909

6. Agmatine amidinohydrolase, EC 3.5.3.11
   Agmatine → Urea + Putrescine  (cytosol)
   Genes: TBhypo3838_CDS_799

Genes: TBhypo3838_CDS_836, TBhypo3838_CDS_775, TBhypo3838_CDS_909, TBhypo3838_CDS_799

Subsystem: Arginine and proline metabolism